One subsystem of Path2Models BMID000000141026, a genome-scale metabolic model of Methylococcus capsulatus (strain ATCC 33009 / NCIMB 11132 / Bath): 8 reactions and 10 genes.
The model assigns no subsystems; reactions are grouped by the KEGG pathway of their KEGG reaction, so a group may be only a fragment of its pathway. Arrows are two-way because the pipeline did not curate directions.

reaction | equation | compartment | EC | gene rule | PMID
R03898 | H2O + citraconate(2-) <=> D-erythro-3-methylmalate(2-) | intracellular | 4.2.1.35 | leuD or leuC | -
(2R,3S)-3-methylmalate:NAD+ oxidoreductase | NADH(2-) + CO(2) + 2-oxobutanoate <=> D-erythro-3-methylmalate(2-) + NAD(+) | intracellular | 1.1.1.85, 1.1.1.n5 | leuB | -
(R)-2-Methylmalate hydro-lyase | H2O + citraconate(2-) <=> D-citramalate(2-) | intracellular | 4.2.1.35 | leuD or leuC | -
pyruvate:pyruvate acetaldehydetransferase (decarboxylating) | H(+) + 2 pyruvate <=> CO(2) + 2-acetyllactate | intracellular | 2.2.1.6, 4.1.3.18 | alsS or MCA_RS11115 or ilvN | -
2-Acetolactate carboxy-lyase | H(+) + 2-acetyllactate <=> CO(2) + (R)-acetoin | intracellular | 4.1.1.5 | budA | -
Itaconate:CoA ligase (ADP-forming) | CoA + itaconate(2-) + ATP <=> itaconyl-CoA(5-) + ADP + phosphate | intracellular | 6.2.1.5 | sucC or sucD | -
L-erythro-3-Methylmalyl-CoA glyoxylate-lyase (propanoyl-CoA-forming) | glyoxylate + propionyl-CoA(4-) <=> (2R,3S)-β-methylmalyl-CoA | intracellular | 4.1.3.24 | MCA_RS08560 | -
(3S)-citramalyl-CoA pyruvate-lyase (acetyl-CoA-forming) | acetyl-CoA(4-) + pyruvate <=> (3S)-citramalyl-CoA(5-) | intracellular | 4.1.3.22, 4.1.3.24, 4.1.3.25 | MCA_RS08560 | -

Genes: leuD, leuC, leuB, alsS, MCA_RS11115, ilvN, budA, sucC, sucD, MCA_RS08560

Subsystem: C5-Branched dibasic acid metabolism